Cardiolipin Biosynthesis CL(i-13:0/a-17:0/a-21:0/i-17:0)[rac] (SMP0368242)

Organism: Homo sapiens
Category: Metabolite Pathway / Metabolic

Description
Cardiolipin (CL) is an important component of the inner mitochondrial membrane where it constitutes about 20% of the total lipid composition. It is essential for the optimal function of numerous enzymes that are involved in mitochondrial energy metabolism (Wikipedia). Cardiolipin biosynthesis occurs mainly in the mitochondria, but there also exists an alternative synthesis route for CDP-diacylglycerol that takes place in the endoplasmic reticulum. This second route may supplement this pathway. All membrane-localized enzymes are coloured dark green in the image. First, dihydroxyacetone phosphate (or glycerone phosphate) from glycolysis is used by the cytosolic enzyme glycerol-3-phosphate dehydrogenase [NAD(+)] to synthesize sn-glycerol 3-phosphate. Second, the mitochondrial outer membrane enzyme glycerol-3-phosphate acyltransferase esterifies an acyl-group to the sn-1 position of sn-glycerol 3-phosphate to form 1-acyl-sn-glycerol 3-phosphate (lysophosphatidic acid or LPA). Third, the enzyme 1-acyl-sn-glycerol-3-phosphate acyltransferase converts LPA into phosphatidic acid (PA or 1,2-diacyl-sn-glycerol 3-phosphate) by esterifying an acyl-group to the sn-2 position of the glycerol backbone. PA is then transferred to the inner mitochondrial membrane to continue cardiolipin synthesis. Fourth, magnesium-dependent phosphatidate cytidylyltransferase catalyzes the conversion of PA into CDP-diacylglycerol. Fifth, CDP-diacylglycerol--glycerol-3-phosphate 3-phosphatidyltransferase synthesizes phosphatidylglycerophosphate (PGP). Sixth, phosphatidylglycerophosphatase and protein-tyrosine phosphatase dephosphorylates PGP to form phosphatidylglycerol (PG). Last, cardiolipin synthase catalyzes the synthesis of cardiolipin by transferring a phosphatidyl group from a second CDP-diacylglycerol to PG. It requires a divalent metal cation cofactor.

Reactions among these elements
1. Dihydroxyacetone phosphate + NADH => Glycerol 3-phosphate + NAD; enzyme: Glycerol-3-phosphate dehydrogenase [NAD(+)], cytoplasmic (GPD1)
2. Isotridecanoyl-CoA + Glycerol 3-phosphate => Coenzyme A + LysoPA(i-13:0/0:0); enzyme: Glycerol-3-phosphate acyltransferase (GPAM)
3. LysoPA(i-13:0/0:0) + Anteisoheptadecanoyl-CoA => PA(i-13:0/a-17:0) + Coenzyme A; enzyme: 1-Acyl-sn-glycerol-3-phosphate acyltransferase epsilon (AGPAT5)
4. Cytidine triphosphate + PA(i-13:0/a-17:0) => Pyrophosphate + CDP-DG(i-13:0/a-17:0); enzyme: Phosphatidate cytidylyltransferase 2 (CDS2)
5. CDP-DG(i-13:0/a-17:0) + Glycerol 3-phosphate => PGP(i-13:0/a-17:0) + Cytidine monophosphate; enzyme: CDP-diacylglycerol--glycerol-3-phosphate 3-phosphatidyltransferase, mitochondrial (PGS1)

Proteins
Glycerol-3-phosphate dehydrogenase [NAD(+)], cytoplasmic (GPD1, P21695); 1-Acyl-sn-glycerol-3-phosphate acyltransferase epsilon (AGPAT5, Q9NUQ2); Phosphatidate cytidylyltransferase 2 (CDS2, O95674); CDP-diacylglycerol--glycerol-3-phosphate 3-phosphatidyltransferase, mitochondrial (PGS1, Q32NB8); Phosphatidylglycerophosphatase and protein-tyrosine phosphatase 1 (PTPMT1, Q8WUK0); Cardiolipin synthase (CRLS1, Q9UJA2); Glycerol-3-phosphate acyltransferase

Genes in the diagram
GPAM

Metabolites
Anteisoheptadecanoyl-CoA; CDP-DG(a-21:0/i-17:0); CDP-DG(i-13:0/a-17:0); Coenzyme A; Cytidine monophosphate; Cytidine triphosphate; Dihydroxyacetone phosphate; Glycerol 3-phosphate; Hydrogen Ion; Isotridecanoyl-CoA; LysoPA(i-13:0/0:0); NAD; NADH; PA(i-13:0/a-17:0); PG(16:0/16:0); PGP(i-13:0/a-17:0); Phosphate; Pyrophosphate; Water

References
PMID 16678169, PMID 21173190, PMID 22409430, PMID 16460752, PMID 24549054, PMID 7772607, PMID 14702039, PMID 17974005